699186.6 (emmamglass/PATHGENN): Glutathione metabolism
Organism: Enterococcus faecalis R712
7 reactions and 4 genes.
The model file names no subsystems; reactions are grouped by the subsystem or pathway that their identifiers have in BiGG, VMH, KEGG or MetaCyc, so a group may be only a fragment of its pathway.
The model names genes by KEGG entries, such as efa:EF3270. These are probably homologs, not this organism's own genes.

1. Glutathione Reductase (Nadph), EC 1.6.4.2, 1.8.1.7
   Oxidized glutathione + NADPH + H+ <=> NADP + 2 GSH  (cytosol)
   Genes: efa:EF3270

2. Glutathione:L-Amino-Acid 5-Glutamyltransferase, EC 2.3.2.2
   L-Amino acid + GSH <=> (5-L-Glutamyl)-L-amino acid + Cys-Gly  (cytosol)
   Genes: hpaz:K756_11830

3. L-cysteinylglycine dipeptidase, EC 3.4.11.1, 3.4.11.2, 3.4.11.23
   Cys-Gly + H2O <=> L-Cysteine + Glycine  (cytosol)
   Genes: tav:G4V39_07670

4. Cytosol Aminopeptidase, EC 3.4.11.1, 3.4.11.2, 3.4.11.23
   R-S-Cysteinylglycine + H2O <=> R-S-Alanine + Glycine  (cytosol)
   Genes: tav:G4V39_07670

5. Gamma-Glutamylcysteine Synthetase, EC 6.3.2.2
   ATP + L-Glutamate + L-Cysteine => gamma-Glutamylcysteine + ADP + Phosphate + H+  (cytosol)
   Genes: efi:OG1RF_12357

6. Glutathione Gamma-Glutamylaminopeptidase, EC 2.3.2.2, 3.4.19.13
   H2O + GSH <=> L-Glutamate + Cys-Gly  (cytosol)
   Genes: hpaz:K756_11830

7. (5-Glutamyl)-peptide:amino-acid 5-glutamyltransferase, EC 2.3.2.2
   R-S-Glutathione + H2O <=> R-S-Cysteinylglycine + L-Glutamate  (cytosol)
   Genes: hpaz:K756_11830